EMBL GEMs Clostridium fimetarium DSM 9179: Reactions with no subsystem
Organism: Clostridium fimetarium DSM 9179
18 reactions and 18 genes.

- NAD+ + 1-Propanol <=> H+ + NADH + Propanal in the cytosol. Alcohol dehydrogenase (propanol) (EC 1.1.1.202), encoded by WP_092450867.1.
- NADP+ + Butanol => Butanal + H+ + NADPH in the cytosol. Alcohol dehydrogenase (butanol) NADP depnedent (EC 1.1.1, 1.1.1.-, 1.1.1.1), encoded by WP_092458298.1.
- Arsenate + Reduced thioredoxin => Arsenite + H2O + Oxidized thioredoxin in the cytosol. Arsenate reductase (thioredoxin) (EC 1.20.4.4), no gene assigned.
- L-Homocysteine + L-Serine => H2O + L Cystathionine in the cytosol. Cystathionine b synthase, no gene assigned.
- H2O + L Cystathionine => 2-Oxobutanoate + L-Cysteine + Ammonium in the cytosol. Cystathionine g lyase, encoded by WP_092452856.1.
- L-Cysteine + H+ + NADPH => L-Alanine + Hydrogen sulfide + NADP+ in the cytosol. Cysteine lyase (nadph), encoded by WP_092451118.1.
- 0.000215957 10-Formyltetrahydrofolate + 0.497466 L-Alanine + 0.000215957 S-Adenosyl-L-methionine + 0.286451 L-Arginine + 0.233442 L-Asparagine + 0.233442 L-Aspartate + 52.4155 ATP + 0.00504062 Calcium + 0.00504062 Chloride + 0.000557809 CoA + 9.68419e-05 Co2+ + 0.129292 CTP + 0.000686609 Cu2+ + 0.0886878 L-Cysteine + 0.0253397 DATP + 0.0261638 DCTP + 0.0261638 DGTP + 0.0253397 DTTP + 0.000215957 FAD + 0.00650293 Fe2+ + 0.00756142 Fe3+ + 0.254849 L-Glutamine + 0.254849 L-Glutamate + 0.59329 Glycine + 0.208303 GTP + 47.0666 H2O + 0.0917461 L-Histidine + 0.281354 L-Isoleucine + 0.189029 Potassium + 0.436303 L-Leucine + 0.332324 L-Lysine + 0.148832 L-Methionine + 0.00840103 Magnesium + 0.000215957 5,10-Methylenetetrahydrofolate + 0.000669178 Mn2+ + 9.68419e-05 Menaquinol 8 + 0.00177318 NAD+ + 0.000432883 NADP+ + 0.179414 L-Phenylalanine + 0.214074 L-Proline + 0.000215957 Pyridoxal 5'-phosphate + 0.000215957 Riboflavin + 0.208977 L-Serine + 0.004201 Sulfate + 0.000215957 5,6,7,8-Tetrahydrofolate + 0.000215957 Thiamine diphosphate + 0.245675 L-Threonine + 0.0550478 L-Tryptophan + 0.133541 L-Tyrosine + 0.0968419 Undecaprenyl-diphospho-N-acetylmuramoyl-(N-acetylglucosamine)-L-ala-D-glu-meso-2,6-diaminopimeloyl-D-ala-D-ala + 0.139553 UTP + 0.409798 L-Valine + 0.000330231 Zinc => 52.2462 ADP + 52.2462 H+ + 52.242 Phosphate + 0.749462 Diphosphate in the cytosol. Biomass reaction, no gene assigned.
- 2 Reduced glutathione + S-Sulfo-L-cysteine <=> L-Cysteine + Oxidized glutathione + H+ + Sulfite in the cytosol. SCYSSL, no gene assigned.
- 8 H+ + Sulfite + 3 Ferredoxin (reduced form 4:2) => 3 H2O + Hydrogen sulfide + 3 Ferredoxin (oxidized form 4:2) in the cytosol. Sulfite reductase (ferredoxin dependent), no gene assigned.
- Acetaldehyde + H2O + Ferredoxin (oxidized form 4:2) => Acetate + 3 H+ + Ferredoxin (reduced form 4:2) in the cytosol. Acetaldehyde:ferredoxin oxidoreductase, encoded by WP_092456047.1.
- H+ + NADH + 2 NADP+ + Ferredoxin (reduced form 4:2) => NAD+ + 2 NADPH + Ferredoxin (oxidized form 4:2) in the cytosol. Ferredoxin : nadp reductase, encoded by WP_092454268.1.
- CoA + Pyruvate + Ferredoxin (oxidized form 4:2) <=> Acetyl-CoA + CO2 + H+ + Ferredoxin (reduced form 4:2) in the cytosol. Pyruvate synthase, encoded by WP_092454756.1.
- 16 ATP + 16 H2O + 4 Ferredoxin (reduced form 4:2) + Nitrogen => 16 ADP + 6 H+ + H2 + 2 Ammonium + 16 Phosphate + 4 Ferredoxin (oxidized form 4:2) in the cytosol. Nitrogenase, encoded by (WP_092452826.1 and WP_092452832.1 and WP_092452836.1) or (WP_092452826.1 and WP_092452832.1 and WP_092455683.1) or (WP_092452826.1 and WP_092452836.1 and WP_092455685.1) or (WP_092452826.1 and WP_092455683.1 and WP_092455685.1) or (WP_092452832.1 and WP_092452836.1 and WP_092455691.1) or (WP_092452832.1 and WP_092455683.1 and WP_092455691.1) or (WP_092452836.1 and WP_092455685.1 and WP_092455691.1) or (WP_092455683.1 and WP_092455685.1 and WP_092455691.1).
- Oxidized glutathione + 2 H2O <=> 2 Reduced glutathione + Hydrogen peroxide in the extracellular space. Glutathione peroxidase, encoded by WP_092457068.1.
- (S)-2-Acetolactate + H+ + NADPH => (R)-2,3-Dihydroxy-3-methylbutanoate + NADP+ in the cytosol. Acetohydroxy acid isomeroreductase (EC 1.1.1.86), encoded by WP_092456620.1.
- H+ + NADH + O2 => Hydrogen peroxide + NAD+ in the cytosol. NADH oxidase (EC 1.6.3.3), encoded by WP_092451245.1 and WP_092451249.1.
- L-Glutamate + Mercaptopyruvate => 2-Oxoglutarate + L-Cysteine in the cytosol. Cysteine transaminase irreversible (EC 2.6.1.3), no gene assigned.
- LL-2,6-Diaminoheptanedioate + 2-Oxoglutarate => L-Glutamate + H+ + H2O + 2,3,4,5-Tetrahydrodipicolinate in the cytosol. LL-diaminopimelate aminotransferase (EC 2.6.1.83), encoded by WP_092454979.1.

Genes: WP_092450867.1, WP_092458298.1, WP_092456047.1, WP_092451118.1, WP_092452856.1, WP_092454979.1, WP_092454268.1, WP_092457068.1, WP_092456620.1, WP_092452826.1, WP_092452832.1, WP_092452836.1, WP_092455683.1, WP_092455685.1, WP_092455691.1, WP_092451245.1, WP_092451249.1, WP_092454756.1